A KEGG organism pathway
Organism: Yersinia pseudotuberculosis EP2/+ (Prokaryotes > Bacteria > Enterobacteria > Yersinia)
Genes are placed on KEGG's reference pathway by orthology. The organism may not use every step.

[Genes]
- BZ20_1422: AMP-binding enzyme family protein [K01897; EC 6.2.1.3]
- BZ20_54: AMP-binding enzyme family protein [K01897; EC 6.2.1.3]
- BZ20_1822: NADH pyrophosphatase zinc ribbon domain protein [K03426; EC 3.6.1.22]
- icd (BZ20_3773): isocitrate dehydrogenase, NADP-dependent [K00031; EC 1.1.1.42]
- katA (BZ20_742): catalase [K03781; EC 1.11.1.6]
- sodC (BZ20_1330): superoxide dismutase Cu-Zn [K04565; EC 1.15.1.1]
- sodA (BZ20_2193): superoxide dismutase Mn [K04564; EC 1.15.1.1]
- sodB (BZ20_3950): superoxide dismutase Fe [K04564; EC 1.15.1.1]

This pathway is Peroxisome - Yersinia pseudotuberculosis EP2/+.
KEGG pathway ypr04146
Class: Cellular Processes > Transport and catabolism
